SRR9219816.asm1 (Gibbons-Lab/2021_microbiome_course_data): Cofactor and Prosthetic Group Biosynthesis
Organism: an organism or community that the file does not name
97 reactions and 69 genes.
The model file names no subsystems; reactions are grouped by the subsystem or pathway that their identifiers have in BiGG, VMH, KEGG or MetaCyc, so a group may be only a fragment of its pathway.

1. 4-amino-4-deoxychorismate synthase, EC 2.6.1.85
   Chorismate + L-Glutamine => 4-amino-4-deoxychorismate + L-Glutamate  (cytosol)
   Genes: k141_25_184
   Rhea 11672, 11673; KEGG R01716; MetaNetX MNXR95440

2. 4-aminobenzoate synthase, EC 4.1.3.38
   4-amino-4-deoxychorismate => 4-Aminobenzoate + H+ + Pyruvate  (cytosol)
   Genes: k141_24_110
   Rhea 16201, 16202; KEGG R05553; MetaNetX MNXR95436

3. 1-deoxy-D-xylulose 5-phosphate synthase, EC 2.2.1.7
   Glyceraldehyde 3-phosphate + H+ + Pyruvate => CO2 + 1-deoxy-D-xylulose 5-phosphate  (cytosol)
   Genes: k141_25_210
   Rhea 12605, 12606; KEGG R05636; MetaNetX MNXR97831

4. 1-deoxy-D-xylulose reductoisomerase, EC 1.1.1.267
   1-deoxy-D-xylulose 5-phosphate + H+ + NADPH => 2-C-methyl-D-erythritol 4-phosphate + NADP+  (cytosol)
   Rhea 13717, 13718; KEGG R05688; MetaNetX MNXR97830

5. 2-C-methyl-D-erythritol 4-phosphate cytidylyltransferase, EC 2.7.7.60
   2-C-methyl-D-erythritol 4-phosphate + CTP + H+ => 4-(cytidine 5'-diphospho)-2-C-methyl-D-erythritol + Diphosphate  (cytosol)
   Genes: k141_24_101
   Rhea 13429, 13430; KEGG R05633; MetaNetX MNXR96807

6. 4-(cytidine 5'-diphospho)-2-C-methyl-D-erythritol kinase, EC 2.7.1.148
   4-(cytidine 5'-diphospho)-2-C-methyl-D-erythritol + ATP => 2-phospho-4-(cytidine 5'-diphospho)-2-C-methyl-D-erythritol + ADP + H+  (cytosol)
   Genes: k141_43_44
   Rhea 18437, 18438; KEGG R05634; MetaNetX MNXR96558

7. 2-C-methyl-D-erythritol 2,4-cyclodiphosphate synthase, EC 4.6.1.12
   2-phospho-4-(cytidine 5'-diphospho)-2-C-methyl-D-erythritol => 2-C-methyl-D-erythritol 2,4-cyclodiphosphate + CMP  (cytosol)
   Rhea 23864, 23865; KEGG R05637; MetaNetX MNXR101424

8. Thiazole phosphate synthesis
   ATP + L-Cysteine + 1-deoxy-D-xylulose 5-phosphate + L-Tyrosine => 4-Hydroxy-benzyl alcohol + 4-Methyl-5-(2-phosphoethyl)-thiazole + L-Alanine + AMP + CO2 + H2O + H+ + Diphosphate  (cytosol)
   Genes: k141_16_208 or k141_18_76 or k141_46_11
   MetaNetX MNXR104858

9. Thiamine-phosphate diphosphorylase, EC 2.5.1.3
   2-Methyl-4-amino-5-hydroxymethylpyrimidine diphosphate + 4-Methyl-5-(2-phosphoethyl)-thiazole + H+ => Diphosphate + Thiamin monophosphate  (cytosol)
   Genes: k141_35_6 or k141_35_8
   Rhea 22328, 22329; KEGG R03223; MetaNetX MNXR104908

10. Alanine transaminase
   L-Alanine + Pyridoxal 5'-phosphate => Pyridoxamine 5'-phosphate + Pyruvate  (cytosol)
   Genes: k141_16_189
   Rhea 30023, 30024; MetaNetX MNXR95699

11. Hypothetical enyme, EC 3.1.3.74
   H2O + Pyridoxamine 5'-phosphate => Phosphate + Pyridoxamine  (cytosol)
   Rhea 25135, 25136; KEGG R02494; MetaNetX MNXR100763

12. Pyridoxamine kinase, EC 2.7.1.35
   ATP + Pyridoxamine => ADP + H+ + Pyridoxamine 5'-phosphate  (cytosol)
   Genes: k141_35_33
   Rhea 25104, 25105; KEGG R02493; MetaNetX MNXR103357

13. Pyridoxamine 5'-phosphate oxidase, EC 1.4.3.5
   H2O + O2 + Pyridoxamine 5'-phosphate => Hydrogen peroxide + Ammonium + Pyridoxal 5'-phosphate  (cytosol)
   Rhea 15817, 15818; KEGG R00277; MetaNetX MNXR103355

14. D-alanine transaminase
   D-Alanine + Pyridoxal 5'-phosphate => Pyridoxamine 5'-phosphate + Pyruvate  (cytosol)
   Genes: k141_16_189
   Rhea 28562, 28563; KEGG R01147; MetaNetX MNXR95697

15. Pyridoxal 5-phosphate phosphatase, EC 3.1.3.74
   H2O + Pyridoxal 5'-phosphate => Phosphate + Pyridoxal  (cytosol)
   Genes: k141_15_209 or k141_16_311 or k141_25_233
   Rhea 20533, 20534; KEGG R00173; MetaNetX MNXR103368

16. Pyridoxal kinase, EC 2.7.1.35
   ATP + Pyridoxal => ADP + H+ + Pyridoxal 5'-phosphate  (cytosol)
   Genes: k141_35_33
   Rhea 10224, 10225; KEGG R00174; MetaNetX MNXR103361

17. Pyridoxal 5-phosphate synthase, EC 4.3.3.6
   Glyceraldehyde 3-phosphate + L-Glutamine + D-Ribulose 5-phosphate <=> L-Glutamate + 3 H2O + H+ + Phosphate + Pyridoxal 5'-phosphate  (cytosol)
   KEGG R07456; MetaNetX MNXR103369

18. Dihydrofolate synthase, EC 6.3.2.12, 6.3.2.17
   ATP + Dihydropteroate + L-Glutamate => ADP + 7,8-Dihydrofolate + H+ + Phosphate  (cytosol)
   Genes: k141_46_15
   Rhea 23584, 23585; KEGG R02237; MetaNetX MNXR140043

19. Dihydrofolate reductase, EC 1.5.1.3
   7,8-Dihydrofolate + H+ + NADPH <=> NADP+ + 5,6,7,8-Tetrahydrofolate  (cytosol)
   Genes: k141_27_18 or k141_35_105 or k141_35_106 or k141_42_17
   Rhea 15009, 15010; KEGG R00939; MetaNetX MNXR97401

20. Glutamyl-tRNA synthetase, EC 6.1.1.17, 6.1.1.24
   ATP + L-Glutamate + TRNA (Glu) => AMP + L-Glutamyl-tRNA(Glu) + Diphosphate  (cytosol)
   Genes: k141_43_65
   KEGG R05578; MetaNetX MNXR100295

21. Glutamyl-tRNA reductase, EC 1.2.1.70
   L-Glutamyl-tRNA(Glu) + H+ + NADPH => L-Glutamate 1-semialdehyde + NADP+ + TRNA (Glu)  (cytosol)
   KEGG R04109; MetaNetX MNXR100294

22. GSEALD
   L-Glutamate 1-semialdehyde + H2O + NADP+ => L-Glutamate + 2 H+ + NADPH  (cytosol)

23. Glutamate-1-semialdehyde aminotransferase, EC 5.4.3.8
   L-Glutamate 1-semialdehyde <=> 5-Amino-4-oxopentanoate  (cytosol)
   Rhea 14265, 14266; KEGG R02272; MetaNetX MNXR99850

24. Biotin synthase (ala-L producing)
   L-Cysteine + Dethiobiotin <=> L-Alanine + Biotin + 2 H+  (cytosol)
   Genes: k141_18_72
   MetaNetX MNXR96341

25. Biotin synthase, EC 2.8.1.6
   Dethiobiotin + 2 Sulfur <=> Biotin + Hydrogen sulfide  (cytosol)
   Genes: k141_18_72
   MetaNetX MNXR138148

26. Aspartate 1-decarboxylase, EC 4.1.1.11, 4.1.1.15
   L-Aspartate + H+ => Beta-Alanine + CO2  (cytosol)
   Genes: k141_28_36
   Rhea 19497, 19498; KEGG R00489; MetaNetX MNXR96077

27. Pantothenate synthase, EC 6.3.2.1
   Beta-Alanine + ATP + (R)-Pantoate => AMP + H+ + (R)-Pantothenate + Diphosphate  (cytosol)
   Genes: k141_35_82
   Rhea 10912, 10913; KEGG R02473; MetaNetX MNXR102345

28. Pantothenate kinase, EC 2.7.1.33
   ATP + (R)-Pantothenate => D-4'-Phosphopantothenate + ADP + H+  (cytosol)
   Genes: k141_15_290
   Rhea 16373, 16374; KEGG R03018; MetaNetX MNXR103050

29. Phosphopantothenate-cysteine ligase, EC 6.3.2.5
   D-4'-Phosphopantothenate + CTP + L-Cysteine => N-((R)-4-Phosphopantothenoyl)-L-cysteine + CMP + H+ + Diphosphate  (cytosol)
   Genes: k141_16_329
   Rhea 19397, 19398; KEGG R04231; MetaNetX MNXR103119

30. Phosphopantothenoylcysteine decarboxylase, EC 4.1.1.36
   N-((R)-4-Phosphopantothenoyl)-L-cysteine + H+ => CO2 + Pantetheine 4'-phosphate  (cytosol)
   Genes: k141_16_329
   Rhea 16793, 16794; KEGG R03269; MetaNetX MNXR103098

31. Pantetheine-phosphate adenylyltransferase, EC 2.7.7.3
   ATP + H+ + Pantetheine 4'-phosphate => Dephospho-CoA + Diphosphate  (cytosol)
   Genes: k141_13_9
   Rhea 19801, 19802; KEGG R03035; MetaNetX MNXR95892

32. Dephospho-CoA kinase, EC 2.7.1.24
   ATP + Dephospho-CoA => ADP + CoA + H+  (cytosol)
   Genes: k141_16_81
   Rhea 18245, 18246; KEGG R00130; MetaNetX MNXR97762

33. Biotin synthase, EC 2.8.1.6
   S-Adenosyl-L-methionine + Dethiobiotin + Sulfur => Biotin + 5'-Deoxyadenosine + H+ + L-Methionine  (cytosol)
   Genes: k141_18_72
   MetaNetX MNXR138149

34. 5'-deoxyadenosine nuclosidase
   5'-Deoxyadenosine + H2O => 5'-deoxyribose + Adenine  (cytosol)
   Genes: k141_18_68
   Rhea 29859, 29860; MetaNetX MNXR95069

35. 3,4-Dihydroxy-2-butanone-4-phosphate synthase, EC 4.1.99.12
   D-Ribulose 5-phosphate => 3,4-dihydroxy-2-butanone 4-phosphate + Formate  (cytosol)
   Genes: k141_11_16
   KEGG R07281; MetaNetX MNXR97178

36. Riboflavin synthase, EC 2.5.1.78, 2.5.1.9
   4-(1-D-Ribitylamino)-5-aminouracil + 3,4-dihydroxy-2-butanone 4-phosphate => 6,7-Dimethyl-8-(1-D-ribityl)lumazine + 2 H2O + Phosphate  (cytosol)
   Genes: k141_11_15 or k141_11_17 or (k141_11_15 and k141_11_17)
   KEGG R04457; MetaNetX MNXR97501

37. Riboflavin synthase, EC 2.5.1.9
   2 6,7-Dimethyl-8-(1-D-ribityl)lumazine => 4-(1-D-Ribitylamino)-5-aminouracil + Riboflavin C17H20N4O6  (cytosol)
   Genes: k141_11_15 or k141_11_17 or (k141_11_15 and k141_11_17)
   Rhea 20772, 20773; KEGG R00066; MetaNetX MNXR103430

38. Flavin reductase, EC 1.5.1.30, 1.5.1.41
   H+ + NADPH + Riboflavin C17H20N4O6 => NADP+ + Reduced riboflavin  (cytosol)
   Genes: k141_28_61
   Rhea 19377, 19378; KEGG R05707; MetaNetX MNXR99601

39. Riboflavin kinase, EC 2.7.1.26
   ATP + Riboflavin C17H20N4O6 => ADP + FMN C17H19N4O9P + H+  (cytosol)
   Genes: k141_42_72
   Rhea 14357, 14358; KEGG R00549; MetaNetX MNXR103429

40. FMN adenylyltransferase, EC 2.7.7.2
   ATP + FMN C17H19N4O9P + H+ => FAD + Diphosphate  (cytosol)
   Genes: k141_42_72
   Rhea 17237, 17238; KEGG R00161; MetaNetX MNXR95501

41. FMN reductase, EC 1.5.1.-, 1.5.1.36, 1.5.1.39, 1.5.1.41, 1.5.1.42
   FMN C17H19N4O9P + H+ + NADH => Reduced FMN + NAD+  (cytosol)
   Genes: k141_1_4
   Rhea 21620, 21621; KEGG R05705; MetaNetX MNXR99607

42. 1-hydroxy-2-methyl-2-(E)-butenyl 4-diphosphate reductase (dmpp), EC 1.17.1.2
   1-hydroxy-2-methyl-2-(E)-butenyl 4-diphosphate + H+ + NADH => Dimethylallyl diphosphate + H2O + NAD+  (cytosol)
   Genes: k141_35_83
   MetaNetX MNXR97524

43. Dimethylallyltranstransferase, EC 2.5.1.1
   Dimethylallyl diphosphate + Isopentenyl diphosphate => Geranyl diphosphate + Diphosphate  (cytosol)
   Genes: k141_24_40 or k141_43_121
   Rhea 22408, 22409; KEGG R01658; MetaNetX MNXR97512

44. Geranyltranstransferase, EC 2.5.1.10
   Geranyl diphosphate + Isopentenyl diphosphate => Farnesyl diphosphate + Diphosphate  (cytosol)
   Genes: k141_24_40 or k141_42_57 or k141_43_121
   Rhea 19361, 19362; KEGG R02003; MetaNetX MNXR99634

45. Octaprenyl pyrophosphate synthase, EC 2.5.1.90
   Farnesyl diphosphate + 5 Isopentenyl diphosphate => All-trans-Octaprenyl diphosphate + 5 Diphosphate  (cytosol)
   Genes: k141_43_121
   Rhea 27798, 27799; KEGG R09248; MetaNetX MNXR102153

46. Undecaprenyl diphosphate synthase, EC 2.5.1.31
   Farnesyl diphosphate + 8 Isopentenyl diphosphate + H+ => 8 Diphosphate + Undecaprenyl diphosphate  (cytosol)
   Genes: k141_42_57 or (k141_42_57 and k141_43_121)
   MetaNetX MNXR105043

47. Isopentenyl-diphosphate D-isomerase, EC 5.3.3.2
   Isopentenyl diphosphate <=> Dimethylallyl diphosphate  (cytosol)
   Genes: k141_15_90
   Rhea 23284, 23285; KEGG R01123; MetaNetX MNXR100796

48. DTBTST
   2 S-Adenosyl-L-methionine + Dethiobiotin + Sulfur => Biotin + 2 5'-Deoxyadenosine + 2 L-Methionine  (cytosol)
   Genes: k141_18_72

49. GDP diphosphokinase, EC 2.7.6.5
   ATP + GDP => AMP + H+ + Guanosine 3',5'-bis(diphosphate)  (cytosol)
   Genes: k141_18_10 or k141_45_44
   Rhea 28098, 28099; MetaNetX MNXR100088

50. Guanosine-3',5'-bis(diphosphate) 3'-diphosphatase, EC 3.1.7.2
   H2O + Guanosine 3',5'-bis(diphosphate) => GDP + Diphosphate  (cytosol)
   Genes: k141_18_10 or k141_45_44
   Rhea 14253, 14254; KEGG R00336; MetaNetX MNXR103109

51. Glutathione oxidoreductase, EC 1.8.1.7
   Oxidized glutathione + H+ + NADPH <=> 2 Reduced glutathione + NADP+  (cytosol)
   Genes: k141_35_158 or k141_43_140
   Rhea 11740, 11741; KEGG R00115; MetaNetX MNXR100098

52. Glutathione hydralase (periplasmic), EC 3.4.19.13
   Reduced glutathione + H2O => Cys Gly + L-Glutamate  (periplasm)
   Rhea 28807, 28808; KEGG R00494; MetaNetX MNXR100136

53. GTP cyclohydrolase I, EC 3.5.4.16
   GTP + H2O => 2-Amino-4-hydroxy-6-(erythro-1,2,3-trihydroxypropyl)dihydropteridine triphosphate + Formate + H+  (cytosol)
   Rhea 17473, 17474; KEGG R00424; MetaNetX MNXR100453

54. Dihydroneopterin triphosphate pyrophosphatase, EC 3.6.1.67
   2-Amino-4-hydroxy-6-(erythro-1,2,3-trihydroxypropyl)dihydropteridine triphosphate + H2O => Dihydroneopterin monophosphate + H+ + Diphosphate  (cytosol)
   Genes: k141_10_80 or k141_15_117 or k141_28_180 or k141_35_80
   Rhea 25302, 25303; KEGG R04638; MetaNetX MNXR97680

55. Dihydroneopterin monophosphate dephosphorylase, EC 3.6.1.-
   Dihydroneopterin monophosphate + H2O => Dihydroneopterin + Phosphate  (cytosol)
   Genes: k141_15_117 or k141_28_180 or k141_35_80
   Rhea 25306, 25307; KEGG R04621; MetaNetX MNXR126238

56. GTP cyclohydrolase II (25drapp), EC 3.5.4.25
   GTP + 3 H2O => 2,5-Diamino-6-(ribosylamino)-4-(3H)-pyrimidinone 5'-phosphate + Formate + 2 H+ + Diphosphate  (cytosol)
   Genes: k141_11_16
   Rhea 23704, 23705; KEGG R00425; MetaNetX MNXR100455

57. Diaminohydroxyphosphoribosylaminopryrimidine deaminase (25drapp), EC 3.5.4.26
   2,5-Diamino-6-(ribosylamino)-4-(3H)-pyrimidinone 5'-phosphate + H2O + H+ => 5-Amino-6-(5'-phosphoribosylamino)uracil + Ammonium  (cytosol)
   Genes: k141_11_14
   Rhea 21868, 21869; KEGG R03459; MetaNetX MNXR97435

58. 5-amino-6-(5-phosphoribosylamino)uracil reductase, EC 1.1.1.193
   5-Amino-6-(5'-phosphoribosylamino)uracil + H+ + NADPH => 5-Amino-6-(5'-phosphoribitylamino)uracil + NADP+  (cytosol)
   Genes: k141_11_14
   Rhea 17845, 17846; KEGG R03458; MetaNetX MNXR95898

59. Pyrimidine phosphatase, EC 3.1.3.-, 3.1.3.104
   5-Amino-6-(5'-phosphoribitylamino)uracil + H2O => 4-(1-D-Ribitylamino)-5-aminouracil + Phosphate  (cytosol)
   Genes: k141_15_209 or (k141_11_15 and k141_11_17)
   Rhea 25197, 25198; KEGG R07280; MetaNetX MNXR96145

60. GTP diphosphokinase, EC 2.7.6.5
   ATP + GTP => AMP + Guanosine 3'-diphosphate 5'-triphosphate + H+  (cytosol)
   Genes: k141_18_10 or k141_45_44
   Rhea 22088, 22089; KEGG R00429; MetaNetX MNXR100457

61. Guanosine 3'-diphosphate 5'-triphosphate 3'-diphosphatase, EC 3.1.7.2
   Guanosine 3'-diphosphate 5'-triphosphate + H2O => GTP + Diphosphate  (cytosol)
   Genes: k141_18_10
   Rhea 33055, 33056; MetaNetX MNXR100094

62. Hydroxyethylthiazole kinase, EC 2.7.1.50
   4-Methyl-5-(2-hydroxyethyl)-thiazole + ATP => 4-Methyl-5-(2-phosphoethyl)-thiazole + ADP + H+  (cytosol)
   Genes: k141_35_6 or k141_35_7
   Rhea 24212, 24213; KEGG R04448; MetaNetX MNXR100611

63. Hydroxymethylpyrimidine kinase (ATP), EC 2.7.1.49
   4-Amino-5-hydroxymethyl-2-methylpyrimidine + ATP => 4-Amino-2-methyl-5-phosphomethylpyrimidine + ADP + H+  (cytosol)
   Genes: k141_25_132 or k141_35_33 or k141_35_8
   MetaNetX MNXR143164

64. Phosphomethylpyrimidine kinase, EC 2.7.4.7
   4-Amino-2-methyl-5-phosphomethylpyrimidine + ATP => 2-Methyl-4-amino-5-hydroxymethylpyrimidine diphosphate + ADP  (cytosol)
   Genes: k141_10_72 or k141_25_132 or k141_35_33 or k141_35_8
   MetaNetX MNXR143305

65. 2-Methyl-4-amino-5-hydroxymethylpyrimidine diphosphatase
   2-Methyl-4-amino-5-hydroxymethylpyrimidine diphosphate + H2O => 4-Amino-2-methyl-5-phosphomethylpyrimidine + H+ + Phosphate  (cytosol)
   Genes: k141_15_209 or k141_25_233
   MetaNetX MNXR142616

66. Isochorismate synthase, EC 5.4.4.2
   Chorismate <=> Isochorismate  (cytosol)
   Genes: k141_25_183 or k141_25_184
   Rhea 18985, 18986; KEGG R01717; MetaNetX MNXR100784

67. Isochorismatase, EC 3.3.2.1
   H2O + Isochorismate => 2,3-Dihydro-2,3-dihydroxybenzoate + Pyruvate  (cytosol)
   Rhea 11112, 11113; KEGG R03037; MetaNetX MNXR100785

68. 2,3-dihydro-2,3-dihydroxybenzoate dehydrogenase, EC 1.3.1.28
   2,3-Dihydro-2,3-dihydroxybenzoate + NAD+ <=> 2,3-Dihydroxybenzoate + H+ + NADH  (cytosol)
   Genes: k141_27_18
   Rhea 23824, 23825; KEGG R01505; MetaNetX MNXR97368

69. 2-succinyl-5-enolpyruvyl-6-hydroxy-3-cyclohexene-1-carboxylate synthase, EC 2.2.1.9
   2-Oxoglutarate + H+ + Isochorismate => 2-succinyl-5-enolpyruvyl-6-hydroxy-3-cyclohexene-1-carboxylate + CO2  (cytosol)
   Genes: k141_25_183
   Rhea 25593, 25594; KEGG R08165; MetaNetX MNXR104329

70. 2-succinyl-6-hydroxy-2,4-cyclohexadiene 1-carboxylate synthase, EC 4.2.99.20
   2-succinyl-5-enolpyruvyl-6-hydroxy-3-cyclohexene-1-carboxylate => 2-Succinyl-6-hydroxy-2,4-cyclohexadiene-1-carboxylate + Pyruvate  (cytosol)
   Genes: k141_25_183
   Rhea 25597, 25598; KEGG R08166; MetaNetX MNXR111742

71. O-succinylbenzoate-CoA synthase, EC 4.2.1.113
   2-Succinyl-6-hydroxy-2,4-cyclohexadiene-1-carboxylate => H2O + O-Succinylbenzoate  (cytosol)
   Genes: k141_25_181
   Rhea 10196, 10197; KEGG R04031; MetaNetX MNXR108605

72. O-succinylbenzoate-CoA ligase, EC 6.2.1.26
   ATP + CoA + O-Succinylbenzoate => AMP + Diphosphate + O-Succinylbenzoyl-CoA  (cytosol)
   Genes: k141_25_186
   Rhea 17009, 17010; KEGG R04030; MetaNetX MNXR104612

73. 1,4-dihydroxy-2-napthoyl-CoA synthase
   H+ + O-Succinylbenzoyl-CoA => 1,4-dihydroxy-2-napthoyl-CoA + H2O  (cytosol)
   Genes: k141_25_188
   MetaNetX MNXR97412

74. 1,4-dihydroxy-2-napthoyl-CoA thioesterase
   1,4-dihydroxy-2-napthoyl-CoA + H2O => CoA + 1,4-Dihydroxy-2-naphthoate + H+  (cytosol)
   MetaNetX MNXR97413

75. Naphthoate synthase, EC 4.1.3.36
   O-Succinylbenzoyl-CoA => CoA + 1,4-Dihydroxy-2-naphthoate  (cytosol)
   Genes: k141_25_188
   Rhea 15525, 15526; KEGG R04150; MetaNetX MNXR102012

76. 2-succinyl-6-hydroxy-2,4-cyclohexadiene 1-carboxylate synthase
   Isochorismate + Succinate semialdehyde-thiamin diphosphate anion => 2-Succinyl-6-hydroxy-2,4-cyclohexadiene-1-carboxylate + Pyruvate + Thiamine diphosphate  (cytosol)
   Genes: k141_25_183
   MetaNetX MNXR134497

77. 2-oxoglutarate decarboxylase, EC 4.1.1.71
   2-Oxoglutarate + H+ + Thiamine diphosphate => CO2 + Succinate semialdehyde-thiamin diphosphate anion  (cytosol)
   Genes: k141_25_183
   MetaNetX MNXR102244

78. Thiamin pyrophosphatase, EC 3.6.1.-, 3.6.1.15
   H2O + Thiamine diphosphate => H+ + Phosphate + Thiamin monophosphate  (cytosol)
   Genes: k141_25_23
   Rhea 27998, 27999; KEGG R00615; MetaNetX MNXR104756

79. 1-hydroxy-2-methyl-2-(E)-butenyl 4-diphosphate reductase (ipdp), EC 1.17.1.2
   1-hydroxy-2-methyl-2-(E)-butenyl 4-diphosphate + H+ + NADH => H2O + Isopentenyl diphosphate + NAD+  (cytosol)
   Genes: k141_35_83
   MetaNetX MNXR100874

80. Lipoate-ATP adenylate transferase, EC 2.7.7.63, 6.3.1.20
   ATP + Lipoate + H+ => Lipoyl-AMP + Diphosphate  (cytosol)
   Genes: k141_35_113
   Rhea 12913, 12914; KEGG R07770; MetaNetX MNXR101081

81. Lipoyl-adenylate protein ligase
   Lipoyl-AMP => AMP + Lipoate (protein bound)  (cytosol)
   Genes: k141_24_16 or k141_35_113
   MetaNetX MNXR101080

82. L threonine kinase, EC 2.7.1.177
   ATP + L-Threonine => ADP + H+ + L-Threonine O-3-phosphate  (cytosol)
   Genes: k141_43_24
   Rhea 33707, 33708; KEGG R06531; MetaNetX MNXR101251

83. 3-methyl-2-oxobutanoate hydroxymethyltransferase, EC 2.1.2.11
   3-Methyl-2-oxobutanoate + H2O + 5,10-Methylenetetrahydrofolate => 2-Dehydropantoate + 5,6,7,8-Tetrahydrofolate  (cytosol)
   Rhea 11824, 11825; KEGG R01226; MetaNetX MNXR101702

84. 2-dehydropantoate 2-reductase, EC 1.1.1.169
   2-Dehydropantoate + H+ + NADPH => NADP+ + (R)-Pantoate  (cytosol)
   Genes: k141_0_45
   Rhea 16233, 16234; KEGG R02472; MetaNetX MNXR97779

85. NAD diphosphatase, EC 3.6.1.22, 3.6.1.9
   H2O + NAD+ => AMP + 2 H+ + NMN  (cytosol)
   Genes: k141_16_29
   Rhea 11800, 11801; KEGG R00103; MetaNetX MNXR101861

86. Nicotinamide-nucleotide adenylyltransferase, EC 2.7.7.1, 2.7.7.18
   ATP + H+ + NMN => NAD+ + Diphosphate  (cytosol)
   Genes: k141_27_32
   Rhea 21360, 21361; KEGG R00137; MetaNetX MNXR95841

87. Nicotinamide-nucleotide amidase, EC 3.5.1.42
   H2O + NMN => Ammonium + Nicotinate D-ribonucleotide  (cytosol)
   Genes: k141_43_51
   Rhea 12400, 12401; KEGG R02322; MetaNetX MNXR101969

88. NAD kinase, EC 2.7.1.23
   ATP + NAD+ => ADP + H+ + NADP+  (cytosol)
   Genes: k141_45_45
   Rhea 18629, 18630; KEGG R00104; MetaNetX MNXR101882

89. NAD nucleosidase, EC 3.2.2.5, 3.2.2.6, 3.5.1.-
   H2O + NAD+ => ADPribose + H+ + Nicotinamide  (cytosol)
   Rhea 16301, 16302; KEGG R00102; MetaNetX MNXR101888

90. Nicotinamidase, EC 3.5.1.19
   H2O + Nicotinamide => Nicotinate + Ammonium  (cytosol)
   Genes: k141_18_69 or k141_45_41
   Rhea 14545, 14546; KEGG R01268; MetaNetX MNXR101977

91. Nicotinic acid mononucleotide pyrophosphorylase, EC 6.3.4.21
   ATP + H2O + Nicotinate + 5-Phospho-alpha-D-ribose 1-diphosphate => ADP + Nicotinate D-ribonucleotide + Phosphate + Diphosphate  (cytosol)
   Genes: k141_16_146
   Rhea 36163, 36164; KEGG R01724; MetaNetX MNXR101909

92. NAD synthase (nh3), EC 6.3.1.5, 6.3.5.1
   ATP + Deamino-NAD+ + Ammonium => AMP + H+ + NAD+ + Diphosphate  (cytosol)
   Genes: k141_16_147
   Rhea 21188, 21189; KEGG R00189; MetaNetX MNXR101897

93. PNCDC, EC 4.1.1.30
   H+ + N-Pantothenoylcysteine => CO2 + Pantetheine  (cytosol)
   Genes: k141_15_290
   Rhea 15077, 15078; KEGG R02972; MetaNetX MNXR103047

94. Quinolinate synthase, EC 2.5.1.72
   Dihydroxyacetone phosphate + Iminoaspartate => 2 H2O + Phosphate + Quinolinate  (cytosol)
   Rhea 25888, 25889; KEGG R04292; MetaNetX MNXR103400

95. Nicotinate-nucleotide diphosphorylase (carboxylating), EC 2.4.2.19
   2 H+ + 5-Phospho-alpha-D-ribose 1-diphosphate + Quinolinate => CO2 + Nicotinate D-ribonucleotide + Diphosphate  (cytosol)
   Rhea 12733, 12734; KEGG R03348; MetaNetX MNXR101980

96. Pyridoxine 5-phosphate phosphatase, EC 3.1.3.74
   H2O + Pyridoxine 5'-phosphate => Phosphate + Pyridoxine  (cytosol)
   Genes: k141_16_311
   Rhea 25112, 25113; KEGG R01911; MetaNetX MNXR102440

97. Pyridoxine kinase, EC 2.7.1.35
   ATP + Pyridoxine => ADP + H+ + Pyridoxine 5'-phosphate  (cytosol)
   Genes: k141_35_33
   Rhea 25108, 25109; KEGG R01909; MetaNetX MNXR103362